645463.3.PATRIC.KEGGprot.bhi (csbl/cdifficile_diet_interactions): Glyoxylate and dicarboxylate metabolism
Organism: an organism or community that the file does not name
9 reactions and 18 genes.
The model file names no subsystems; reactions are grouped by the subsystem or pathway that their identifiers have in BiGG, VMH, KEGG or MetaCyc, so a group may be only a fragment of its pathway.
The model names genes by KEGG entries, such as cdc:CD196_0669. These are probably homologs, not this organism's own genes.

- NAD + Glycine + Tetrahydrofolate <-> 5-10-Methylenetetrahydrofolate + NADH + CO2 + NH3 in the cytosol. Aminomethyltransferase (EC 1.4.4.2, 1.8.1.4, 2.1.2.10), encoded by cdc:CD196_0669 or cdc:CD196_0040 or cdf:CD630_07290 or cdc:CD196_1581 or cdc:CD196_1580.
- 2-Phosphoglycolate + H2O -> Phosphate + Glycolate in the cytosol. Phosphoglycolate Phosphatase, Glyoxysomal (EC 3.1.3.18), encoded by cdc:CD196_2412 or cdc:CD196_3397.
- Glycolate + O2 -> H2O2 + Glyoxalate in the cytosol. (S)-2-Hydroxy-Acid Oxidase (EC 1.1.3.15), encoded by cdf:CD630_11730 or bts:Btus_1991.
- 4-Hydroxy-2-oxoglutarate <-> Pyruvate + Glyoxalate in the cytosol. 2-Keto-4-Hydroxyglutaric Aldolase (EC 4.1.3.16, 4.1.3.42), encoded by cdc:CD196_3441.
- 2 H2O2 -> 2 H2O + O2 in the cytosol. CAT (EC 1.11.1.21, 1.11.1.6), encoded by rsa:RSal33209_0845.
- NADP + Glycerate <-> NADPH + H+ + Tartronate semialdehyde in the cytosol. (R)-Glycerate:NADP+ oxidoreductase (EC 1.1.1.60), encoded by cdc:CD196_2655.
- NAD + Glycerate <-> NADH + H+ + Tartronate semialdehyde in the cytosol. 2-Hydroxy-3-Oxopropionate Reductase (EC 1.1.1.60), encoded by cdc:CD196_2655.
- Oxalate + H+ -> CO2 + Formate in the cytosol. Oxalate Decarboxylase (EC 4.1.1.2), encoded by bbar:RHAL1_03023.
- NAD + Formate -> NADH + CO2 in the cytosol. Nad+ Oxidoreductase (EC 1.17.1.9, 1.2.1.2), encoded by chv:CHELV3228_0140 or laqu:R2C4_16760 or tos:Theos_1375 or colw:A3Q33_18170 or soh:D1869_01445.

Genes: cdc:CD196_0669, cdc:CD196_0040, cdf:CD630_07290, cdc:CD196_1581, cdc:CD196_1580, cdf:CD630_11730, bts:Btus_1991, cdc:CD196_2412, cdc:CD196_3397, cdc:CD196_3441, chv:CHELV3228_0140, laqu:R2C4_16760, tos:Theos_1375, colw:A3Q33_18170, soh:D1869_01445, rsa:RSal33209_0845, cdc:CD196_2655, bbar:RHAL1_03023